AGORA2 Klebsiella pneumoniae UHKPC09: Folate metabolism
Organism: Klebsiella pneumoniae UHKPC09
29 reactions and 42 genes.
Reactions are grouped by the subsystem they have in other AGORA2 strains.

reaction | equation | compartment | EC | gene rule | PMID
4-amino-4-deoxychorismate synthase | chorismate + L-glutamine => 4-amino-4-deoxychorismate + L-glutamate | cytoplasm | 2.6.1.85 | 1284810.3.4292_22.peg or 1284810.3.750_21.peg | -
4-aminobenzoate synthase | 4-amino-4-deoxychorismate => 4-Aminobenzoate + H+ + Pyruvate | cytoplasm | 4.1.3.38 | 1284810.3.5119.peg | -
dihydropteroate synthase | 2-Amino-4-hydroxy-6-hydroxymethyl-7,8-dihydropteridine + 4-Aminobenzoate => Dihydropteroate + H2O | cytoplasm | 2.5.1.15 | HK31_RS14275 or WP_002918371.1 or WP_002898157.1 | -
dihydrofolate synthase | ATP + Dihydropteroate + L-glutamate => ADP + 7,8-Dihydrofolate + H+ + phosphate | cytoplasm | 6.3.2.12 | 1284810.3.4456_11_19.peg | -
dihydrofolate reductase | 7,8-Dihydrofolate + NADP+ <=> Folate + NADPH | cytoplasm | 1.5.1.3 | HK31_RS12940 or WP_002894255.1 or HK31_RS0127965 or WP_002888320.1 or HK31_RS12245 | -
Dihydrofolate Reductase | 7,8-Dihydrofolate + H+ + NADPH <=> NADP+ + 5,6,7,8-Tetrahydrofolate | cytoplasm | 1.5.1.3 | 1284810.3.2895_12.peg | -
5-Formyltetrahydrofolate:L-glutamate N-formiminotransferase | 5-formyltetrahydrofolate(2-) + L-glutamate <=> H+ + N-Formyl-L-glutamate + 5,6,7,8-Tetrahydrofolate | cytoplasm | - | WP_002919147.1 or HK31_RS22295 | -
TetrahydrofolateL-glutamate gamma-ligase (ADP-forming) | ATP + L-glutamate + 5,6,7,8-Tetrahydrofolate => ADP + H+ + phosphate + Tetrahydrofolyl-[Glu](2) | cytoplasm | 6.3.2.17 | 1284810.3.4456_11_19.peg | -
Glutamate formiminotransferase (EC 2.1.2.5) @ Glutamate formyltransferase | 5-Formiminotetrahydrofolate + L-glutamate <=> N-Formimidoyl-L-glutamate + H+ + 5,6,7,8-Tetrahydrofolate | cytoplasm | 2.1.2.5 | WP_002919147.1 or HK31_RS22295 | -
Glycine Cleavage System | Glycine + NAD+ + 5,6,7,8-Tetrahydrofolate => CO2 + 5,10-Methylenetetrahydrofolate + NADH + Ammonium | cytoplasm | 2.1.2.10 | WP_002909092.1 or WP_004151782.1 or HK31_RS17400 or WP_004152007.1 | -
methylenetetrahydrofolate reductase NADPH2 | 5-Methyltetrahydrofolate + NADP+ <=> 2 H+ + 5,10-Methylenetetrahydrofolate + NADPH | cytoplasm | 1.5.1.20 | HK31_RS10380 or WP_002882952.1 | -
Methylenetetrahydrofolate Dehydrogenase (NADP) | 5,10-Methylenetetrahydrofolate + NADP+ <=> 5,10-Methenyltetrahydrofolate + NADPH | cytoplasm | 1.5.1.5 | HK31_RS25895 and HK31_RS25895 | -
aminomethyltransferase | 5-formyltetrahydrofolate(2-) + H+ <=> H2O + 5,10-Methenyltetrahydrofolate | cytoplasm | - | HK31_RS17400 or WP_004152007.1 | -
Methenyltetrahydrofolate Cyclohydrolase | H2O + 5,10-Methenyltetrahydrofolate <=> 10-Formyltetrahydrofolate + H+ | cytoplasm | 3.5.4.9 | HK31_RS25895 and HK31_RS25895 | -
Folylpolyglutamate Synthetase (10Fthf) | 10-Formyltetrahydrofolate + ATP + 4 L-glutamate => 10-formyltetrahydrofolate-[Glu](5) + ADP + 3 H2O + H+ + phosphate | cytoplasm | 6.3.2.17 | HK31_RS04455 and HK31_RS04455 | -
formyltetrahydrofolate deformylase | 10-Formyltetrahydrofolate + H2O => Formate + H+ + 5,6,7,8-Tetrahydrofolate | cytoplasm | 3.5.1.10 | WP_004151854.1 or HK31_RS10690 | -
rxn03005 | N2-Formyl-N1-(5-phospho-D-ribosyl)glycinamide + 2 H+ + 5,6,7,8-Tetrahydrofolate <=> N1-(5-Phospho-D-ribosyl)glycinamide + H2O + 5,10-Methenyltetrahydrofolate | cytoplasm | - | HK31_RS17400 or WP_004152007.1 | -
dihydropteroate synthase | 2-Amino-4-hydroxy-6-hydroxymethyl-7,8-dihydropteridine diphosphate + 4-Aminobenzoate => Dihydropteroate + Diphosphate | cytoplasm | 2.5.1.15 | 1284810.3.2483.peg | -
alkaline phosphatase (Dihydroneopterin) | 7,8-dihydroneopterin 3-triphosphate(4-) + 3 H2O => Dihydroneopterin + 2 H+ + 3 phosphate | cytoplasm | 3.1.3.1 | WP_002904854.1 or WP_002904861.1 or WP_002902516.1 or WP_004232385.1 or HK31_RS25085 | -
dihydroneopterin aldolase | Dihydroneopterin => 2-Amino-4-hydroxy-6-hydroxymethyl-7,8-dihydropteridine + glycolaldehyde | cytoplasm | 4.1.2.25 | 1284810.3.5218_7.peg | -
2-amino-4-hydroxy-6-hydroxymethyldihydropteridine diphosphokinase | 2-Amino-4-hydroxy-6-hydroxymethyl-7,8-dihydropteridine + ATP => 2-Amino-4-hydroxy-6-hydroxymethyl-7,8-dihydropteridine diphosphate + AMP + H+ | cytoplasm | 2.7.6.3 | 1284810.3.1115.peg | -
Meso-diaminopimelate D-dehydrogenase | meso-2,6-Diaminoheptanedioate + H2O + NADP+ <=> H+ + L-2-Amino-6-oxopimelate + NADPH + Ammonium | cytoplasm | 1.4.1.16 | 1284810.3.4855.peg | -
Dihydroneopterin triphosphate pyrophosphatase | 7,8-dihydroneopterin 3-triphosphate(4-) + H2O => Dihydroneopterin monophosphate + H+ + Diphosphate | cytoplasm | 3.6.1.- | - | -
Dihydroneopterin monophosphate dephosphorylase | Dihydroneopterin monophosphate + H2O => Dihydroneopterin + phosphate | cytoplasm | 3.6.1.- | - | -
5-Formethyltetrahydrofolate Cyclo-Ligase | 5-formyltetrahydrofolate(2-) + ATP => ADP + 5,10-Methenyltetrahydrofolate + phosphate | cytoplasm | 6.3.3.2 | WP_002916490.1 or HK31_RS01950 or HK31_RS23610 or WP_002905758.1 or WP_002905503.1 | -
GTP 7, 8-8, 9-Dihydrolase | GTP + H2O => Formamidopyrimidine nucleoside triphosphate | cytoplasm | 3.5.4.16 | HK31_RS16420 or WP_002912741.1 or HK31_RS16235 | -
Formamidopyrimidine Nucleoside Triphosphate 7, 8-8, 9-Dihydrolase | Formamidopyrimidine nucleoside triphosphate + H2O => 2,5-Diaminopyrimidine nucleoside triphosphate + Formate + H+ | cytoplasm | 3.5.4.16 | HK31_RS16420 or WP_002912741.1 or HK31_RS16235 | -
GTP 7, 8-8, 9-Dihydrolase | 2,5-Diaminopyrimidine nucleoside triphosphate => 2,5-Diamino-6-(5-triphosphoryl-3,4-trihydroxy-2-oxopentyl)- amino-4-oxopyrimidine | cytoplasm | 3.5.4.16 | HK31_RS16420 or WP_002912741.1 or HK31_RS16235 | -
2-Amino-4-Hydroxy-6- (Erythro-1, 2, 3-Trihydroxypropyl) Dihydropteridine Triphosphate 7, 8-8, 9-Dihydrolase | 7,8-dihydroneopterin 3-triphosphate(4-) + H2O => 2,5-Diamino-6-(5-triphosphoryl-3,4-trihydroxy-2-oxopentyl)- amino-4-oxopyrimidine | cytoplasm | 3.5.4.16 | HK31_RS16420 or WP_002912741.1 or HK31_RS16235 | -